Pyruvate metabolism - Sinorhizobium meliloti 1021
KEGG pathway sme00620
Organism: Sinorhizobium meliloti 1021 (Prokaryotes > Bacteria > Alphaproteobacteria > Sinorhizobium)
Genes are placed on KEGG's reference pathway by orthology. The organism may not use every step.
Class: Metabolism > Carbohydrate metabolism

[Pyruvate oxidation, pyruvate => acetyl-CoA (module M00307, complete in this genome)]
Step 1: Pyruvate + Thiamin diphosphate => 2-(alpha-Hydroxyethyl)thiamine diphosphate. Pyruvate + Thiamin diphosphate <=> 2-(alpha-Hydroxyethyl)thiamine diphosphate + CO2 (R00014, EC 1.2.4.1). Catalysed by pyruvate dehydrogenase E1 component subunit alpha: pdhAa (SMc01030); pyruvate dehydrogenase E1 component subunit beta: pdhAb (SMc01031).
Step 2: 2-(alpha-Hydroxyethyl)thiamine diphosphate + Enzyme N6-(lipoyl)lysine <=> [Dihydrolipoyllysine-residue acetyltransferase] S-acetyldihydrolipoyllysine + Thiamin diphosphate (R03270, EC 1.2.4.1). Catalysed by pyruvate dehydrogenase E1 component subunit alpha: pdhAa; pyruvate dehydrogenase E1 component subunit beta: pdhAb.
Step 3: [Dihydrolipoyllysine-residue acetyltransferase] S-acetyldihydrolipoyllysine <=> Acetyl-CoA + Enzyme N6-(dihydrolipoyl)lysine. Acetyl-CoA + Enzyme N6-(dihydrolipoyl)lysine <=> CoA + [Dihydrolipoyllysine-residue acetyltransferase] S-acetyldihydrolipoyllysine (R02569, EC 2.3.1.12). Catalysed by pyruvate dehydrogenase E2 component (dihydrolipoyllysine-residue acetyltransferase): pdhC (SMc01032).
  Alternative to steps 1-3: Pyruvate => Acetyl-CoA. Pyruvate + CoA + NAD+ <=> Acetyl-CoA + CO2 + NADH + H+ (R00209, EC 1.2.1.104). Catalysed by pyruvate dehydrogenase E1 component subunit alpha: pdhAa; pyruvate dehydrogenase E1 component subunit beta: pdhAb; dihydrolipoyl dehydrogenase: lpdA1 (SMc01035), lpdA2 (SMc02487), lpdA3 (SMc03204); pyruvate dehydrogenase E2 component (dihydrolipoyllysine-residue acetyltransferase): pdhC.
Step 4: Enzyme N6-(dihydrolipoyl)lysine <=> Enzyme N6-(lipoyl)lysine. Enzyme N6-(dihydrolipoyl)lysine + NAD+ <=> Enzyme N6-(lipoyl)lysine + NADH + H+ (R07618, EC 1.8.1.4). Catalysed by dihydrolipoyl dehydrogenase: lpdA1, lpdA2, lpdA3.

[Phosphate acetyltransferase-acetate kinase pathway, acetyl-CoA => acetate (module M00579, complete in this genome)]
Step 1: Acetyl-CoA <=> Acetyl phosphate. Acetyl-CoA + Orthophosphate <=> CoA + Acetyl phosphate (R00230, EC 2.3.1.8). Catalysed by phosphate acetyltransferase: pta (SM_b21532).
Step 2: Acetyl phosphate <=> Acetate. ATP + Acetate <=> ADP + Acetyl phosphate (R00315, EC 2.7.2.1). Catalysed by acetate kinase: ackA2 (SM_b21184).

[CAM (Crassulacean acid metabolism), light (module M00169, complete in this genome)]
Step 1: (S)-Malate <=> Pyruvate + CO2. (S)-Malate + NADP+ <=> Pyruvate + CO2 + NADPH + H+ (R00216, EC 1.1.1.40). Catalysed by malate dehydrogenase (oxaloacetate-decarboxylating)(NADP+): dme (SMc00169), tme (SMc01126).
Step 2: Pyruvate <=> Phosphoenolpyruvate. ATP + Pyruvate + Orthophosphate <=> AMP + Phosphoenolpyruvate + Diphosphate (R00206, EC 2.7.9.1). Catalysed by pyruvate, orthophosphate dikinase: ppdK (SMc00025).

[Further reactions]
  Oxaloacetate <=> (S)-Malate. (S)-Malate + NAD+ <=> Oxaloacetate + NADH + H+ (R00342, EC 1.1.1.37). Catalysed by malate dehydrogenase: mdh (SMc02479).
  Phosphoenolpyruvate => Pyruvate. ATP + Pyruvate <=> ADP + Phosphoenolpyruvate (R00200, EC 2.7.1.40). Catalysed by pyruvate kinase: pykA (SMc04005).
  Acetyl phosphate => Acetate. Acetyl phosphate + H2O <=> Acetate + Orthophosphate (R00317, EC 3.6.1.7). Catalysed by acylphosphatase: SM_b20590.
  Acetate <=> Acetyl adenylate. ATP + Acetate <=> Diphosphate + Acetyl adenylate (R00316, EC 6.2.1.1). Catalysed by acetyl-CoA synthetase: acsA3 (SMc00741), acsA1 (SMc04093).
  Acetyl adenylate <=> Acetyl-CoA. Acetyl adenylate + CoA <=> AMP + Acetyl-CoA (R00236, EC 6.2.1.1). Catalysed by acetyl-CoA synthetase: acsA3, acsA1.
  Acetyl-CoA => Acetoacetyl-CoA. 2 Acetyl-CoA <=> CoA + Acetoacetyl-CoA (R00238, EC 2.3.1.9). Catalysed by acetyl-CoA C-acetyltransferase: SMa1450, SMc00262, SMc00966, fadA (SMc02228), phbA (SMc03879).
  Acetyl-CoA => (S)-Malate. (S)-Malate + CoA <=> Acetyl-CoA + H2O + Glyoxylate (R00472, EC 2.3.3.9). Catalysed by malate synthase: glcB (SMc02581).
  Pyruvate => Oxaloacetate. ATP + Pyruvate + HCO3- <=> ADP + Orthophosphate + Oxaloacetate (R00344, EC 6.4.1.1). Catalysed by pyruvate carboxylase: pyc (SMc03895).
  Pyruvate => Acetate. Pyruvate + Ubiquinone + H2O <=> Acetate + Ubiquinol + CO2 (R03145, EC 1.2.5.1). Catalysed by pyruvate dehydrogenase (quinone): SM_b20095.
  Acetyl-CoA => Malonyl-CoA. ATP + Acetyl-CoA + HCO3- <=> ADP + Orthophosphate + Malonyl-CoA (R00742, EC 6.4.1.2). Catalysed by acetyl-CoA carboxylase, biotin carboxylase subunit: accC (SMc01345); acetyl-CoA carboxylase carboxyl transferase subunit alpha: accA (SMc00690); acetyl-CoA carboxylase carboxyl transferase subunit beta: accD (SMc02764); acetyl-CoA carboxylase biotin carboxyl carrier protein: accB (SMc01344).
  Acetyl-CoA <=> Acetate. Acetyl-CoA + Propanoate <=> Acetate + Propanoyl-CoA (R00928, EC 2.8.3.1). Catalysed by propionate CoA-transferase: SMa1409, SMc04399.
  Acetyl-CoA => alpha-Isopropylmalate. alpha-Isopropylmalate + CoA <=> Acetyl-CoA + 3-Methyl-2-oxobutanoic acid + H2O (R01213, EC 2.3.3.13). Catalysed by 2-isopropylmalate synthase: leuA2 (SMc02546), leuA1 (SMc02717).
  (R)-Lactate => Pyruvate. (R)-Lactate + 2 Ferricytochrome c <=> Pyruvate + 2 Ferrocytochrome c + 2 H+ (R00197, EC 1.1.2.4). Catalysed by D-lactate dehydrogenase (cytochrome): dld (SMc01455).
  Oxaloacetate <=> Phosphoenolpyruvate. ATP + Oxaloacetate <=> ADP + Phosphoenolpyruvate + CO2 (R00341, EC 4.1.1.49). Catalysed by phosphoenolpyruvate carboxykinase (ATP): pckA (SMc02562).
  Phosphoenolpyruvate => Pyruvate. Nucleoside triphosphate + Pyruvate <=> NDP + Phosphoenolpyruvate (R02320, EC 2.7.1.40). Catalysed by pyruvate kinase: pykA.
  (S)-Malate <=> Fumarate. (S)-Malate <=> Fumarate + H2O (R01082, EC 4.2.1.2). Catalysed by fumarate hydratase, class II: fumC (SMc00149).
  (S)-Lactate => Pyruvate. (S)-Lactate + 2 Ferricytochrome c <=> Pyruvate + 2 Ferrocytochrome c + 2 H+ (R00196, EC 1.1.2.3). Catalysed by L-lactate dehydrogenase (cytochrome): lldD1 (SM_b20850), lldD (SMc01712).
  Ethanol <=> Acetaldehyde. Ethanol + NADP+ <=> Acetaldehyde + NADPH + H+ (R00746, EC 1.1.1.2). Catalysed by alcohol dehydrogenase (NADP+): SMc00680.
  Acetaldehyde <=> Acetate. Acetaldehyde + NAD+ + H2O <=> Acetate + NADH + H+ (R00710, EC 1.2.1.3). Catalysed by aldehyde dehydrogenase (NAD+): SM_b21301, SMa1844, puuC (SMc01971); alcohol / (R,R)-butanediol / aldehyde dehydrogenase: SMa1156.
  Acetaldehyde <=> Acetate. Acetaldehyde + NADP+ + H2O <=> Acetate + NADPH + H+ (R00711, EC 1.2.1.-). Catalysed by aldehyde dehydrogenase: SMc02689.
  Ethanol <=> Acetaldehyde. Ethanol + NAD+ <=> Acetaldehyde + NADH + H+ (R00754, EC 1.1.1.1). Catalysed by alcohol dehydrogenase: SMc00105; S-(hydroxymethyl)glutathione dehydrogenase / alcohol dehydrogenase: fdh (SM_b20170), adhC2 (SMa2113), adhC1 (SMc01270); alcohol dehydrogenase, propanol-preferring: adhA1 (SMa1296), SMc00105; alcohol / (R,R)-butanediol / aldehyde dehydrogenase: SMa1156.
  (R)-S-Lactoylglutathione => (R)-Lactate. (R)-S-Lactoylglutathione + H2O <=> Glutathione + (R)-Lactate (R01736, EC 3.1.2.6). Catalysed by hydroxyacylglutathione hydrolase: gloB (SMc00708), SMc01587.
  (R)-Lactaldehyde <=> Methylglyoxal. (R)-Lactaldehyde + NAD+ <=> Methylglyoxal + NADH + H+ (R02527, EC 1.1.1.79). Catalysed by glyoxylate/hydroxypyruvate reductase: SMa1838, SMc02828.
  (R)-S-Lactoylglutathione <=> Methylglyoxal. (R)-S-Lactoylglutathione <=> Glutathione + Methylglyoxal (R02530, EC 4.4.1.5). Catalysed by lactoylglutathione lyase: gloA (SMc00290).

[Other genes on the map]
  SMa0404: FMN-dependent dehydrogenase [K29125; EC 1.1.5.15]

[Compounds on the reference map, across all species]
Pyruvate; Acetyl-CoA; Acetate; Oxaloacetate; Succinate; Formate; Thiamin diphosphate; Phosphoenolpyruvate; Malonyl-CoA; Acetaldehyde; Fumarate; (S)-Malate; (S)-Lactate; Acetyl phosphate; (R)-Lactate; Acetoacetyl-CoA; (S)-Lactaldehyde; Ethanol; Methylglyoxal; (R)-Lactaldehyde; (R)-2-Hydroxybutane-1,2,4-tricarboxylate; (R)-2-Ethylmalate; alpha-Isopropylmalate; Acetylenedicarboxylate; (R)-S-Lactoylglutathione; 2-Hydroxyethylenedicarboxylate; 2-(alpha-Hydroxyethyl)thiamine diphosphate; Acetyl adenylate; 2-Propylmalate; Enzyme N6-(lipoyl)lysine; Enzyme N6-(dihydrolipoyl)lysine; [Dihydrolipoyllysine-residue acetyltransferase] S-acetyldihydrolipoyllysine

[Modules complete in this genome]
  Phosphate acetyltransferase-acetate kinase pathway, acetyl-CoA => acetate (M00579)
  Pyruvate oxidation, pyruvate => acetyl-CoA (M00307)
  CAM (Crassulacean acid metabolism), light (M00169)

[Related pathways]
  Glycolysis / Gluconeogenesis; Citrate cycle (TCA cycle); Fatty acid biosynthesis; Alanine, aspartate and glutamate metabolism; Glycine, serine and threonine metabolism; Valine, leucine and isoleucine biosynthesis; Lysine biosynthesis; Glyoxylate and dicarboxylate metabolism; Propanoate metabolism; Butanoate metabolism; Nicotinate and nicotinamide metabolism
